Path2Models BMID000000142206: C5-Branched dibasic acid metabolism
Organism: Bacillus thuringiensis HD-789
6 reactions and 11 genes.
The model assigns no subsystems; reactions are grouped by the KEGG pathway of their KEGG reaction, so a group may be only a fragment of its pathway. Arrows are two-way because the pipeline did not curate directions.

1. R03898 (MNXR15483_i), EC 4.2.1.35
   H2O + citraconate(2-) <-> D-erythro-3-methylmalate(2-)  (intracellular)
   Genes: BTF1_04715 or BTF1_04720

2. (2R,3S)-3-methylmalate:NAD+ oxidoreductase (MNXR14719_i), EC 1.1.1.85, 1.1.1.n5
   NADH(2-) + CO(2) + 2-oxobutanoate <-> D-erythro-3-methylmalate(2-) + NAD(+)  (intracellular)
   Genes: BTF1_04710

3. (R)-2-Methylmalate hydro-lyase (MNXR7636_i), EC 4.2.1.35
   H2O + citraconate(2-) <-> D-citramalate(2-)  (intracellular)
   Genes: BTF1_04715 or BTF1_04720

4. pyruvate:pyruvate acetaldehydetransferase (decarboxylating) (MNXR392_i), EC 2.2.1.6, 4.1.3.18
   H(+) + 2 pyruvate <-> CO(2) + 2-acetyllactate  (intracellular)
   Genes: BTF1_01965 or BTF1_04690 or BTF1_04695 or BTF1_06640 or BTF1_06645

5. 2-Acetolactate carboxy-lyase (MNXR391_i), EC 4.1.1.5
   H(+) + 2-acetyllactate <-> CO(2) + (R)-acetoin  (intracellular)
   Genes: BTF1_01970

6. Itaconate:CoA ligase (ADP-forming) (MNXR3139_i), EC 6.2.1.5
   CoA + itaconate(2-) + ATP <-> itaconyl-CoA(5-) + ADP + phosphate  (intracellular)
   Genes: BTF1_17465 or BTF1_17470